One subsystem of 2702.518 (emmamglass/bacterialvaginosis_interactions), a genome-scale metabolic model of Gardnerella vaginalis: 10 reactions and 14 genes.
The model file names no subsystems; reactions are grouped by the subsystem or pathway that their identifiers have in BiGG, VMH, KEGG or MetaCyc, so a group may be only a fragment of its pathway.
Gene identifiers with a prefix, such as frc:KX01_641, appear to be sequence matches in KEGG and can belong to other species.

- L-Asparagine + H2O => NH3 + L-Aspartate in the cytosol. ASNN (EC 3.5.1.1, 3.5.1.38), encoded by frc:KX01_641.
- Citrulline + ATP + L-Aspartate => L-Argininosuccinate + PPi + AMP + 2 H+ in the cytosol. ARGSS (EC 6.3.4.5), encoded by gvg:HMPREF0421_20588.
- L-Argininosuccinate <=> L-Arginine + Fumarate in the cytosol. 2-(Nomega-L-arginino)succinate arginine-lyase (fumarate-forming) (EC 4.3.2.1), encoded by gvh:HMPREF9231_0962.
- 2-Oxoglutarate + L-Aspartate <=> Oxaloacetate + L-Glutamate in the cytosol. 2-oxoglutarate-glutamate aminotransferase (EC 2.6.1.1), encoded by gvh:HMPREF9231_1230.
- 2-Oxoglutarate + L-Alanine <=> Pyruvate + L-Glutamate in the cytosol. ALT (EC 2.6.1.2), encoded by gvg:HMPREF0421_20798 or gvh:HMPREF9231_0108.
- NADP + 2 L-Glutamate <=> NADPH + 2-Oxoglutarate + L-Glutamine + H+ in the cytosol. GOGAT (EC 1.4.1.13), encoded by pho:PH0876 or dps:DP0632.
- H2O + NADP + L-Glutamate <=> NADPH + NH3 + 2-Oxoglutarate + H+ in the cytosol. Glutamate Dehydrogenase 2 (EC 1.4.1.3, 1.4.1.4), encoded by pho:PH0876 or dps:DP0632.
- H2O + L-Glutamine => NH3 + L-Glutamate in the cytosol. GLUN (EC 3.5.1.2, 3.5.1.38, 6.3.5.4), encoded by gvh:HMPREF9231_0806 or haxi:HAALTHF_04080n or gvh:HMPREF9231_0807.
- ATP + NH3 + L-Glutamate => ADP + Phosphate + L-Glutamine + H+ in the cytosol. Glutamate-Ammonia Ligase (EC 6.3.1.2), encoded by gvg:HMPREF0421_20432 or gvg:HMPREF0421_20521.
- L-Glutamine + D-fructose-6-phosphate <=> L-Glutamate + D-Glucosamine phosphate in the cytosol. Glucosamine--Fructose-6-Phosphate Aminotransferase (Isomerizing) (EC 2.6.1.16), encoded by gvg:HMPREF0421_20924.

Subsystem: Alanine, aspartate and glutamate metabolism